One subsystem of C_beijerinckii_13821 (DriesClose/Validation-PaRMMoSaHN), a genome-scale metabolic model of an organism or community that the file does not name: 60 reactions and 6 genes.

- CoA + 3-Oxoadipyl-CoA -> Acetyl-CoA + Succinyl-CoA in the cytosol. Succinyl-CoA:acetyl-CoA C-acyltransferase (EC 2.3.1.9, 2.3.1.16), encoded by EGBHEG_13825 or EGBHEG_24725.
- Acetyl-CoA + Propionyl-CoA <-> CoA + 2-Methylacetoacetyl-CoA in the cytosol. acetyl-CoA:propanoyl-CoA 2-C-acetyltransferase (EC 2.3.1.9, 2.3.1.16), encoded by EGBHEG_13825 or EGBHEG_24725.
- Acetyl-CoA + Butyryl-CoA <-> CoA + 3-Oxohexanoyl-CoA in the cytosol. butanoyl-CoA:acetyl-CoA C-butanoyltransferase (EC 2.3.1.9, 2.3.1.16), encoded by EGBHEG_13825 or EGBHEG_24725.
- NAD + (S)-Hydroxyhexanoyl-CoA <-> H+ + NADH + 3-Oxohexanoyl-CoA in the cytosol. (S)-Hydroxyhexanoyl-CoA:NAD+ oxidoreductase (EC 1.1.1.35), encoded by EGBHEG_18890 or EGBHEG_23535.
- Acetyl-CoA + Octanoyl-CoA <-> CoA + 3-Oxodecanoyl-CoA in the cytosol. Octanoyl-CoA:acetyl-CoA C-acyltransferase (EC 2.3.1.9, 2.3.1.16), encoded by EGBHEG_13825 or EGBHEG_24725.
- NAD + (S)-Hydroxydecanoyl-CoA <-> H+ + NADH + 3-Oxodecanoyl-CoA in the cytosol. (S)-Hydroxydecanoyl-CoA:NAD+ oxidoreductase (EC 1.1.1.35), encoded by EGBHEG_18890 or EGBHEG_23535.
- Acetyl-CoA + Myristoyl-CoA <-> CoA + 3-Oxopalmitoyl-CoA in the cytosol. myristoyl-CoA:acetylCoA C-myristoyltransferase (EC 2.3.1.9, 2.3.1.16), encoded by EGBHEG_13825 or EGBHEG_24725.
- NAD + (S)-3-Hydroxyhexadecanoyl-CoA <-> H+ + NADH + 3-Oxopalmitoyl-CoA in the cytosol. (S)-3-Hydroxyhexadecanoyl-CoA:NAD+ oxidoreductase (EC 1.1.1.35), encoded by EGBHEG_18890 or EGBHEG_23535.
- Acetyl-CoA + Decanoyl-CoA <-> CoA + 3-Oxododecanoyl-CoA in the cytosol. Decanoyl-CoA:acetyl-CoA C-acyltransferase (EC 2.3.1.9, 2.3.1.16), encoded by EGBHEG_13825 or EGBHEG_24725.
- NAD + (S)-3-Hydroxydodecanoyl-CoA <-> H+ + NADH + 3-Oxododecanoyl-CoA in the cytosol. (S)-3-Hydroxydodecanoyl-CoA:NAD+ oxidoreductase (EC 1.1.1.35), encoded by EGBHEG_18890 or EGBHEG_23535.
- Acetyl-CoA + Hexanoyl-CoA <-> CoA + 3-Oxooctanoyl-CoA in the cytosol. Hexanoyl-CoA:acetyl-CoA C-acyltransferase (EC 2.3.1.9, 2.3.1.16), encoded by EGBHEG_13825 or EGBHEG_24725.
- NAD + (S)-Hydroxyoctanoyl-CoA <-> H+ + NADH + 3-Oxooctanoyl-CoA in the cytosol. (S)-Hydroxyoctanoyl-CoA:NAD+ oxidoreductase (EC 1.1.1.35), encoded by EGBHEG_18890 or EGBHEG_23535.
- CoA + Benzoyl acetyl-CoA <-> H+ + Acetyl-CoA + Benzoyl-CoA in the cytosol. rxn03796 (EC 2.3.1.9, 2.3.1.16), encoded by EGBHEG_13825 or EGBHEG_24725.
- Acetyl-CoA + Acyl-CoA <-> CoA + 3-Oxoacyl-CoA in the cytosol. Acyl-CoA:acetyl-CoA C-acyltransferase (EC 2.3.1.9, 2.3.1.16), encoded by EGBHEG_13825 or EGBHEG_24725.
- NAD + (S)-3-Hydroxyacyl-CoA <-> H+ + NADH + 3-Oxoacyl-CoA in the cytosol. (3S)-3-Hydroxyacyl-CoA:NAD+ oxidoreductase (EC 1.1.1.35), encoded by EGBHEG_18890 or EGBHEG_23535.
- Acetyl-CoA + Lauroyl-CoA <-> CoA + 3-Oxotetradecanoyl-CoA in the cytosol. Lauroyl-CoA:acetyl-CoA C-acyltransferase (EC 2.3.1.9, 2.3.1.16), encoded by EGBHEG_13825 or EGBHEG_24725.
- H+ + NADH + 3-Oxotetradecanoyl-CoA -> NAD + (S)-3-Hydroxytetradecanoyl-CoA in the cytosol. (S)-3-Hydroxytetradecanoyl-CoA:NAD+ oxidoreductase (EC 1.1.1.35), encoded by EGBHEG_18890 or EGBHEG_23535.
- (S)-3-Hydroxytetradecanoyl-CoA <-> H2O + (2E)-Tetradecenoyl-CoA in the cytosol. (S)-3-Hydroxytetradecanoyl-CoA hydro-lyase (EC 4.2.1.74), encoded by EGBHEG_23555.
- Acetyl-CoA + OPC6-CoA <-> CoA + 3-Oxo-OPC8-CoA in the cytosol. rxn07681 (EC 2.3.1.9, 2.3.1.16), encoded by EGBHEG_13825 or EGBHEG_24725.
- NAD + 3-Hydroxy-OPC8-CoA <-> H+ + NADH + 3-Oxo-OPC8-CoA in the cytosol. rxn07680 (EC 1.1.1.35), encoded by EGBHEG_18890 or EGBHEG_23535.
- Acetyl-CoA + OPC4-CoA <-> CoA + 3-Oxo-OPC6-CoA in the cytosol. rxn07685 (EC 2.3.1.9, 2.3.1.16), encoded by EGBHEG_13825 or EGBHEG_24725.
- NAD + 3-Hydroxy-OPC6-CoA <-> H+ + NADH + 3-Oxo-OPC6-CoA in the cytosol. rxn07684 (EC 1.1.1.35), encoded by EGBHEG_18890 or EGBHEG_23535.
- Acetyl-CoA + (+)-7-Isojasmonic acid CoA <-> CoA + 3-Oxo-OPC4-CoA in the cytosol. rxn07689 (EC 2.3.1.9, 2.3.1.16), encoded by EGBHEG_13825 or EGBHEG_24725.
- NAD + 3-Hydroxy-OPC4-CoA <-> H+ + NADH + 3-Oxo-OPC4-CoA in the cytosol. rxn07688 (EC 1.1.1.35), encoded by EGBHEG_18890 or EGBHEG_23535.
- Acetyl-CoA + (4Z,7Z,10Z,13Z,16Z,19Z)-Docosahexaenoyl-CoA <-> CoA + (6Z,9Z,12Z,15Z,18Z,21Z)-3-Oxotetracosahexa-6,9,12,15,18,21-enoyl-CoA in the cytosol. rxn07727 (EC 2.3.1.9, 2.3.1.16), encoded by EGBHEG_13825 or EGBHEG_24725.
- Acetyl-CoA + (4Z,7Z,10Z,13Z,16Z)-Docosapentaenoyl-CoA <-> CoA + (6Z,9Z,12Z,15Z,18Z)-3-Oxotetracosapenta-6,9,12,15,18-enoyl-CoA in the cytosol. rxn07743 (EC 2.3.1.9, 2.3.1.16), encoded by EGBHEG_13825 or EGBHEG_24725.
- CoA + 7-Methyl-3-oxo-6-octenoyl-CoA <-> Acetyl-CoA + 5-Methylhex-4-enoyl-CoA in the cytosol. 7-methyl-3-oxo-6-octenoyl-CoA:acetyl-CoA C-acyltransferase (EC 2.3.1.9, 2.3.1.16), encoded by EGBHEG_13825 or EGBHEG_24725.
- CoA + 5-Methyl-3-oxo-4-hexenoyl-CoA <-> H+ + Acetyl-CoA + Dimethylacryloyl-CoA in the cytosol. 3-methylcrotonyl-CoA:acetyl-CoA C-acyltransferase (EC 2.3.1.9, 2.3.1.16), encoded by EGBHEG_13825 or EGBHEG_24725.
- 3-Hydroxyisovaleryl-CoA <-> H2O + H+ + Dimethylacryloyl-CoA in the cytosol. 3-Hydroxyisopentyl-CoA hydro-lyase (EC 4.2.1.17), encoded by EGBHEG_23555.
- NAD + (S)-3-Hydroxybutyryl-CoA <-> H+ + NADH + Acetoacetyl-CoA in the cytosol. (S)-3-Hydroxybutanoyl-CoA:NAD+ oxidoreductase (EC 1.1.1.35), encoded by EGBHEG_23535.
- 3-Hydroxypropanoyl-CoA <-> H2O + Acrylyl-CoA in the cytosol. 3-Hydroxypropionyl-CoA hydro-lyase (EC 4.2.1.116), encoded by EGBHEG_23555.
- (S)-3-Hydroxydodecanoyl-CoA <-> H2O + (2E)-Dodecenoyl-CoA in the cytosol. (S)-3-Hydroxydodecanoyl-CoA hydro-lyase (EC 4.2.1.74), encoded by EGBHEG_23555.
- 2-methyl-3-hydroxy-butyryl-CoA <-> H2O + Tiglyl-CoA in the cytosol. (2S,3S)-3-Hydroxy-2-methylbutanoyl-CoA hydro-liase (EC 4.2.1.17), encoded by EGBHEG_23555.
- H2O + H+ + Tiglyl-CoA <-> 3-Hydroxy-2-methyl-butyryl-CoA in the cytosol. Enoyl-CoA-hydratase-1 (EC 4.2.1.17), encoded by EGBHEG_23555.
- H2O + Methacrylyl-CoA <-> (S)-3-Hydroxyisobutyryl-CoA in the cytosol. (S)-3-Hydroxyisobutyryl-CoA hydro-lyase (EC 4.2.1.17), encoded by EGBHEG_23555.
- (S)-3-Hydroxyhexadecanoyl-CoA <-> H2O + (2E)-Hexadecenoyl-CoA in the cytosol. (S)-3-Hydroxyhexadecanoyl-CoA hydro-lyase (EC 4.2.1.74), encoded by EGBHEG_23555.
- (S)-Hydroxydecanoyl-CoA <-> H2O + (2E)-Decenoyl-CoA in the cytosol. (S)-Hydroxydecanoyl-CoA hydro-lyase (EC 4.2.1.74), encoded by EGBHEG_23555.
- (S)-Hydroxyoctanoyl-CoA <-> H2O + (2E)-Octenoyl-CoA in the cytosol. (S)-Hydroxyoctanoyl-CoA hydro-lyase (EC 4.2.1.74), encoded by EGBHEG_23555.
- (S)-Hydroxyhexanoyl-CoA <-> H2O + (2E)-Hexenoyl-CoA in the cytosol. (S)-Hydroxyhexanoyl-CoA hydro-lyase (EC 4.2.1.74), encoded by EGBHEG_23555.
- NAD + 3alpha,7alpha,24-Trihydroxy-5beta-cholestanoyl-CoA <-> H+ + NADH + 3alpha,7alpha-Dihydroxy-5beta-24-oxocholestanoyl-CoA in the cytosol. 3alpha,7alpha,24-trihydroxy-5beta-cholestanoyl-CoA:NAD+ oxidoreductase (EC 1.1.1.35), encoded by EGBHEG_23535.
- CoA + 3alpha,7alpha-Dihydroxy-5beta-24-oxocholestanoyl-CoA -> Propionyl-CoA + Chenodeoxyglycocholoyl-CoA in the cytosol. acetyl-CoA C-acyltransferase, putative / 3-ketoacyl-CoA thiolase, putative (EC 2.3.1.9, 2.3.1.16), encoded by EGBHEG_13825 or EGBHEG_24725.
- NAD + 3alpha,7alpha,12alpha,24-Tetrahydroxy-5beta-cholestanoyl-CoA <-> H+ + NADH + 3alpha,7alpha,12alpha-Trihydroxy-5beta-24-oxocholestanoyl-CoA in the cytosol. 3alpha,7alpha,12alpha,24-tetrahydroxy-5beta-cholestanoyl-CoA:NAD+ oxidoreductase (EC 1.1.1.35), encoded by EGBHEG_23535.
- NAD + (24R,25R)-3alpha,7alpha,12alpha,24-Tetrahydroxy-5beta-cholestan-26- oyl-CoA <-> H+ + NADH + 3alpha,7alpha,12alpha-Trihydroxy-5beta-24-oxocholestanoyl-CoA in the cytosol. 3alpha,7alpha,12alpha,24-tetrahydroxy-5beta-cholestanoyl-CoA:NAD+ oxidoreductase (EC 1.1.1.35), encoded by EGBHEG_23535.
- NAD + (Hydroxymethylphenyl)succinyl-CoA <-> H+ + NADH + Benzoylsuccinyl-CoA in the cytosol. (3S)-3-Hydroxyacyl-CoA:NAD+ oxidoreductase (EC 1.1.1.35), encoded by EGBHEG_23535.
- H2O + cis-2-Methyl-5-isopropylhexa-2,5-dienoyl-CoA <-> 3-Hydroxy-2,6-dimethyl-5-methylene-heptanoyl-CoA in the cytosol. cis-2-Methyl-5-isopropylhexa-2,5-dienoyl-CoA hydro-lyase (EC 4.2.1.17), encoded by EGBHEG_23555.
- H2O + trans-2-Methyl-5-isopropylhexa-2,5-dienoyl-CoA <-> 3-Hydroxy-2,6-dimethyl-5-methylene-heptanoyl-CoA in the cytosol. trans-2-Methyl-5-isopropylhexa-2,5-dienoyl-CoA hydro-lyase (EC 4.2.1.17), encoded by EGBHEG_23555.
- H+ + NADH + 3-Oxoadipyl-CoA -> NAD + (3S)-3-Hydroxyadipyl-CoA in the cytosol. (S)-3-hydroxyacyl-CoA:NAD+ oxidoreductase (EC 1.1.1.35), encoded by EGBHEG_23535.
- H2O + 5-Carboxy-2-pentenoyl-CoA <-> H+ + (3S)-3-Hydroxyadipyl-CoA in the cytosol. (3S)-3-hydroxyacyl-CoA hydro-lyase (EC 4.2.1.17), encoded by EGBHEG_23555.
- (S)-3-Hydroxyacyl-CoA <-> H2O + trans-2-Enoyl-CoA in the cytosol. (3S)-3-Hydroxyacyl-CoA hydro-lyase (EC 4.2.1.74), encoded by EGBHEG_23555.
- (R)-3-Hydroxyacyl-CoA <-> H2O + cis-2,3-Dehydroacyl-CoA in the cytosol. (3R)-3-Hydroxyacyl-CoA hydro-lyase (EC 4.2.1.17), encoded by EGBHEG_23555.
- 3-Hydroxy-OPC8-CoA <-> H2O + trans-2-Enoyl-OPC8-CoA in the cytosol. rxn07679 (EC 4.2.1.74), encoded by EGBHEG_23555.
- 3-Hydroxy-OPC6-CoA <-> H2O + trans-2-Enoyl-OPC6-CoA in the cytosol. rxn07683 (EC 4.2.1.74), encoded by EGBHEG_23555.
- 3-Hydroxy-OPC4-CoA <-> H2O + trans-2-Enoyl-OPC4-CoA in the cytosol. rxn07687 (EC 4.2.1.74), encoded by EGBHEG_23555.
- H2O + (2E)-5-Methylhexa-2,4-dienoyl-CoA <-> 3-Hydroxy-5-methylhex-4-enoyl-CoA in the cytosol. 3-hydroxy-5-methylhex-4-enoyl-CoA hydro-lyase (EC 4.2.1.17), encoded by EGBHEG_23555.
- NAD + 3-Hydroxy-5-methylhex-4-enoyl-CoA <-> H+ + NADH + 5-Methyl-3-oxo-4-hexenoyl-CoA in the cytosol. 3-hydroxy-5-methylhex-4-enoyl-CoA:NAD+ oxidoreductase (EC 1.1.1.35), encoded by EGBHEG_23535.
- (S)-3-Hydroxyoctadecanoyl-CoA <-> H2O + (2E)-Octadecenoyl-CoA in the cytosol. 3-hydroxyacyl-CoA dehydratase (3-hydroxyoctadecanoyl-CoA) (EC 4.2.1.17), encoded by EGBHEG_23555.
- NAD + (S)-3-Hydroxyoctadecanoyl-CoA -> H+ + NADH + 3-Oxostearoyl-CoA in the cytosol. 3-hydroxyacyl-CoA dehydrogenase (3-oxooctadecanoyl-CoA) (EC 1.1.1.35), encoded by EGBHEG_23535.
- CoA + 3-Oxostearoyl-CoA -> H+ + Acetyl-CoA + Palmitoyl-CoA in the cytosol. 3-ketoacyl-CoA thiolase (EC 2.3.1.9, 2.3.1.16), encoded by EGBHEG_13825 or EGBHEG_24725.
- H2O + H+ + Methacrylyl-CoA <-> 3-Hydroxyisobutyryl-CoA in the cytosol. Enoyl-CoA hydratase (EC 4.2.1.17), encoded by EGBHEG_23555.
- NAD + (2R)-3-hydroxy-2-methylpropanoate <-> H+ + NADH + (2S)-2-methyl-3-oxopropanoate in the cytosol. 3-Hydroxy-2-methylpropanoate:NAD+ oxidoreductase (EC 1.1.1.35), encoded by EGBHEG_20250 or EGBHEG_23535.

Subsystem: benzoyl-CoA biosynthesis